Pathway: Biosynthesis of cofactors - Klebsiella pneumoniae CG43 (part 2 of 2)
KEGG pathway kpi01240
Organism: Klebsiella pneumoniae CG43 (Prokaryotes > Bacteria > Enterobacteria > Klebsiella)
Genes are placed on KEGG's reference pathway by orthology. The organism may not use every step.

[NAD biosynthesis, aspartate => quinolinate => NAD (module M00115, complete in this genome)]
(3) Quinolinate => Nicotinate D-ribonucleotide. Nicotinate D-ribonucleotide + Diphosphate + CO2 <=> Quinolinate + 5-Phospho-alpha-D-ribose 1-diphosphate (R03348, EC 2.4.2.19). Catalysed by nicotinate-nucleotide pyrophosphorylase (carboxylating): D364_00515.
(4) Nicotinate D-ribonucleotide => Deamino-NAD+. ATP + Nicotinate D-ribonucleotide <=> Diphosphate + Deamino-NAD+ (R03005, EC 2.7.7.18). Catalysed by nicotinate-nucleotide adenylyltransferase: D364_03520.
(5) Deamino-NAD+ => NAD+. ATP + Deamino-NAD+ + Ammonia <=> AMP + Diphosphate + NAD+ (R00189, EC 6.3.1.5). Catalysed by NAD+ synthase: nadE (D364_06365).

[Pyridoxal phosphate biosynthesis, erythrose-4P => pyridoxal-P (module M00124, complete in this genome)]
(1) D-Erythrose 4-phosphate <=> 4-Phospho-D-erythronate. D-Erythrose 4-phosphate + NAD+ + H2O <=> 4-Phospho-D-erythronate + NADH + H+ (R01825, EC 1.2.1.72). Catalysed by D-erythrose 4-phosphate dehydrogenase: gapA (D364_17275).
(2) 4-Phospho-D-erythronate <=> 2-Oxo-3-hydroxy-4-phosphobutanoate. 4-Phospho-D-erythronate + NAD+ <=> 2-Oxo-3-hydroxy-4-phosphobutanoate + NADH + H+ (R04210, EC 1.1.1.290). Catalysed by erythronate-4-phosphate dehydrogenase: D364_13805.
(3) 2-Oxo-3-hydroxy-4-phosphobutanoate <=> O-Phospho-4-hydroxy-L-threonine. O-Phospho-4-hydroxy-L-threonine + 2-Oxoglutarate <=> 2-Oxo-3-hydroxy-4-phosphobutanoate + L-Glutamate (R05085, EC 2.6.1.52). Catalysed by phosphoserine aminotransferase: D364_04900.
(4) O-Phospho-4-hydroxy-L-threonine => 2-Amino-3-oxo-4-phosphonooxybutyrate. O-Phospho-4-hydroxy-L-threonine + NAD+ <=> 2-Amino-3-oxo-4-phosphonooxybutyrate + NADH + H+ (R05681, EC 1.1.1.262). Catalysed by 4-hydroxythreonine-4-phosphate dehydrogenase: pdxA (D364_00190).
(5) 2-Amino-3-oxo-4-phosphonooxybutyrate => 3-Amino-2-oxopropyl phosphate. 2-Amino-3-oxo-4-phosphonooxybutyrate <=> 3-Amino-2-oxopropyl phosphate + CO2 (R07406, EC 1.1.1.262). Catalysed by 4-hydroxythreonine-4-phosphate dehydrogenase: pdxA.
(6) 3-Amino-2-oxopropyl phosphate => Pyridoxine phosphate. 3-Amino-2-oxopropyl phosphate + 1-Deoxy-D-xylulose 5-phosphate <=> Pyridoxine phosphate + Orthophosphate + 2 H2O (R05838, EC 2.6.99.2). Catalysed by pyridoxine 5-phosphate synthase: D364_14835.
(7) Pyridoxine phosphate => Pyridoxal phosphate. Pyridoxine phosphate + Oxygen <=> Hydrogen peroxide + Pyridoxal phosphate (R00278, EC 1.4.3.5). Catalysed by pyridoxamine 5'-phosphate oxidase: D364_10150.

[De novo pyrimidine biosynthesis, glutamine (+ PRPP) => UMP (module M00051, complete in this genome)]
(1) L-Glutamine => Carbamoyl phosphate. 2 ATP + L-Glutamine + HCO3- + H2O <=> 2 ADP + Orthophosphate + L-Glutamate + Carbamoyl phosphate (R00575, EC 6.3.5.5). Catalysed by carbamoyl-phosphate synthase large subunit: carB (D364_00150); carbamoyl-phosphate synthase small subunit: D364_00145.
(2) Carbamoyl phosphate => N-Carbamoyl-L-aspartate. Carbamoyl phosphate + L-Aspartate <=> Orthophosphate + N-Carbamoyl-L-aspartate (R01397, EC 2.1.3.2). Catalysed by aspartate carbamoyltransferase catalytic subunit: D364_23680; aspartate carbamoyltransferase regulatory subunit: D364_23675.
(3) N-Carbamoyl-L-aspartate => (S)-Dihydroorotate. (S)-Dihydroorotate + H2O <=> N-Carbamoyl-L-aspartate (R01993, EC 3.5.2.3). Catalysed by dihydroorotase: D364_05580, D364_23585.
(4) (S)-Dihydroorotate => Orotate. (S)-Dihydroorotate + Quinone <=> Orotate + Hydroquinone (R01868, EC 1.3.5.2). Catalysed by dihydroorotate dehydrogenase: D364_05075.
(5) Orotate + 5-Phospho-alpha-D-ribose 1-diphosphate => Orotidine 5'-phosphate. Orotidine 5'-phosphate + Diphosphate <=> Orotate + 5-Phospho-alpha-D-ribose 1-diphosphate (R01870, EC 2.4.2.10). Catalysed by orotate phosphoribosyltransferase: pyrE (D364_20360).
(6) Orotidine 5'-phosphate => UMP. Orotidine 5'-phosphate <=> UMP + CO2 (R00965, EC 4.1.1.23). Catalysed by orotidine-5'-phosphate decarboxylase: D364_06640.

[Pyrimidine ribonucleotide biosynthesis, UMP => UDP/UTP,CDP/CTP (module M00052, complete in this genome)]
(1) UMP <=> UDP. ATP + UMP <=> ADP + UDP (R00158, EC 2.7.4.22). Catalysed by uridylate kinase: D364_00885.
(2) UDP <=> UTP. ATP + UDP <=> ADP + UTP (R00156, EC 2.7.4.6). Catalysed by nucleoside-diphosphate kinase: D364_14630.
(3) UTP => CTP. ATP + UTP + Ammonia <=> ADP + Orthophosphate + CTP (R00571, EC 6.3.4.2). Catalysed by CTP synthase: pyrG (D364_15925). Alternatively: ATP + UTP + L-Glutamine + H2O <=> ADP + Orthophosphate + CTP + L-Glutamate (R00573, EC 6.3.4.2). Catalysed by CTP synthase: pyrG.
(4) CTP <=> CDP. ATP + CDP <=> ADP + CTP (R00570, EC 2.7.4.6). Catalysed by nucleoside-diphosphate kinase: D364_14630.

[Pantothenate biosynthesis, valine/L-aspartate => pantothenate (module M00119, complete in this genome)]
(1) L-Valine <=> 3-Methyl-2-oxobutanoic acid. L-Valine + 2-Oxoglutarate <=> 3-Methyl-2-oxobutanoic acid + L-Glutamate (R01214, EC 2.6.1.42). Catalysed by branched-chain amino acid aminotransferase: D364_21750.
(2) 3-Methyl-2-oxobutanoic acid => 2-Dehydropantoate. 5,10-Methylenetetrahydrofolate + 3-Methyl-2-oxobutanoic acid + H2O <=> Tetrahydrofolate + 2-Dehydropantoate (R01226, EC 2.1.2.11). Catalysed by 3-methyl-2-oxobutanoate hydroxymethyltransferase: panB (D364_00665).
(3) 2-Dehydropantoate => (R)-Pantoate. (R)-Pantoate + NADP+ <=> 2-Dehydropantoate + NADPH + H+ (R02472, EC 1.1.1.169). Catalysed by 2-dehydropantoate 2-reductase: D364_01930, D364_07175.
(4) New starting compound: L-Aspartate => beta-Alanine. L-Aspartate <=> beta-Alanine + CO2 (R00489, EC 4.1.1.11). Catalysed by aspartate 1-decarboxylase: D364_00655.
(5) (R)-Pantoate + beta-Alanine => Pantothenate. ATP + (R)-Pantoate + beta-Alanine <=> AMP + Diphosphate + Pantothenate (R02473, EC 6.3.2.1). Catalysed by pantoate--beta-alanine ligase: panC (D364_00660).

[Coenzyme A biosynthesis, pantothenate => CoA (module M00120, complete in this genome)]
(1) Pantothenate => D-4'-Phosphopantothenate. ATP + Pantothenate <=> ADP + D-4'-Phosphopantothenate (R03018, EC 2.7.1.33). Catalysed by type I pantothenate kinase: D364_22170.
(2) D-4'-Phosphopantothenate => (R)-4'-Phosphopantothenoyl-L-cysteine. CTP + D-4'-Phosphopantothenate + L-Cysteine <=> CMP + Diphosphate + (R)-4'-Phosphopantothenoyl-L-cysteine (R04231, EC 6.3.2.5). Catalysed by phosphopantothenoylcysteine decarboxylase / phosphopantothenate---cysteine ligase: D364_20345.
(3) (R)-4'-Phosphopantothenoyl-L-cysteine => Pantetheine 4'-phosphate. (R)-4'-Phosphopantothenoyl-L-cysteine <=> Pantetheine 4'-phosphate + CO2 (R03269, EC 4.1.1.36). Catalysed by phosphopantothenoylcysteine decarboxylase / phosphopantothenate---cysteine ligase: D364_20345.
(4) Pantetheine 4'-phosphate => Dephospho-CoA. ATP + Pantetheine 4'-phosphate <=> Diphosphate + Dephospho-CoA (R03035, EC 2.7.7.3). Catalysed by pantetheine-phosphate adenylyltransferase: coaD (D364_20320).
(5) Dephospho-CoA => CoA. ATP + Dephospho-CoA <=> ADP + CoA (R00130, EC 2.7.1.24). Catalysed by dephospho-CoA kinase: coaE (D364_00485).

[Biotin biosynthesis, pimeloyl-ACP/CoA => biotin (module M00123, complete in this genome)]
(1) Pimeloyl-[acyl-carrier protein] => 8-Amino-7-oxononanoate. Pimeloyl-[acyl-carrier protein] + L-Alanine <=> 8-Amino-7-oxononanoate + Acyl-carrier protein + CO2 (R10124, EC 2.3.1.47). Catalysed by 8-amino-7-oxononanoate synthase: D364_04180.
(2) New starting compound: Pimeloyl-CoA => 8-Amino-7-oxononanoate. Pimeloyl-CoA + L-Alanine <=> 8-Amino-7-oxononanoate + CoA + CO2 (R03210, EC 2.3.1.47). Catalysed by 8-amino-7-oxononanoate synthase: D364_04180.
(3) 8-Amino-7-oxononanoate => 7,8-Diaminononanoate. S-Adenosyl-L-methionine + 8-Amino-7-oxononanoate <=> S-Adenosyl-4-methylthio-2-oxobutanoate + 7,8-Diaminononanoate (R03231, EC 2.6.1.62). Catalysed by adenosylmethionine---8-amino-7-oxononanoate aminotransferase: D364_04170.
(4) 7,8-Diaminononanoate => Dethiobiotin. ATP + 7,8-Diaminononanoate + CO2 <=> ADP + Orthophosphate + Dethiobiotin (R03182, EC 6.3.3.3). Catalysed by dethiobiotin synthetase: bioD (D364_04190), bioD (D364_08000).
(5) Dethiobiotin => Biotin. Dethiobiotin + Sulfur donor + 2 S-Adenosyl-L-methionine + 2 e- + 2 H+ <=> Biotin + 2 L-Methionine + 2 5'-Deoxyadenosine (R01078, EC 2.8.1.6). Catalysed by biotin synthase: D364_04175.

[Molybdenum cofactor biosynthesis, GTP => molybdenum cofactor (module M00880, complete in this genome)]
(1) GTP => (8S)-3',8-Cyclo-7,8-dihydroguanosine 5'-triphosphate. GTP + S-Adenosyl-L-methionine + Reduced acceptor <=> (8S)-3',8-Cyclo-7,8-dihydroguanosine 5'-triphosphate + 5'-Deoxyadenosine + L-Methionine + Acceptor (R09394, EC 4.1.99.22). Catalysed by GTP 3',8-cyclase: moaA (D364_04240).
(2) (8S)-3',8-Cyclo-7,8-dihydroguanosine 5'-triphosphate => Precursor Z. (8S)-3',8-Cyclo-7,8-dihydroguanosine 5'-triphosphate + H2O <=> Precursor Z + Diphosphate (R11372, EC 4.6.1.17). Catalysed by cyclic pyranopterin monophosphate synthase: moaC (D364_04250).
(3) Precursor Z => Molybdopterin. Precursor Z + 2 Thiocarboxy-[sulfur-carrier protein] <=> Molybdopterin + 2 Sulfur-carrier protein (R09395, EC 2.8.1.12). Catalysed by molybdopterin synthase catalytic subunit: moaE (D364_04260).
(4) Molybdopterin => Adenylated molybdopterin. ATP + Molybdopterin <=> Diphosphate + Adenylated molybdopterin (R09726, EC 2.7.7.75). Catalysed by molybdopterin adenylyltransferase: D364_04245; molybdopterin adenylyltransferase: mogA (D364_00040).
(5) Adenylated molybdopterin => Molybdoenzyme molybdenum cofactor. Adenylated molybdopterin + Molybdate <=> Molybdoenzyme molybdenum cofactor + AMP + H2O (R09735, EC 2.10.1.1). Catalysed by molybdopterin molybdotransferase: D364_04515.

[Adenine ribonucleotide biosynthesis, IMP => ADP,ATP (module M00049, complete in this genome)]
(1) IMP => N6-(1,2-Dicarboxyethyl)-AMP. GTP + IMP + L-Aspartate <=> GDP + Orthophosphate + N6-(1,2-Dicarboxyethyl)-AMP (R01135, EC 6.3.4.4). Catalysed by adenylosuccinate synthase: D364_23270.
(2) N6-(1,2-Dicarboxyethyl)-AMP => AMP. N6-(1,2-Dicarboxyethyl)-AMP <=> Fumarate + AMP (R01083, EC 4.3.2.2). Catalysed by adenylosuccinate lyase: D364_05910.
(3) AMP => ADP. ATP + AMP <=> 2 ADP (R00127, EC 2.7.4.3). Catalysed by adenylate kinase: adk (D364_02330).
(4) ADP => ATP. ATP + NDP <=> ADP + Nucleoside triphosphate (R00331, EC 2.7.4.6). Catalysed by nucleoside-diphosphate kinase: D364_14630.

[Lipoic acid biosynthesis, plants and bacteria, octanoyl-ACP => dihydrolipoyl-E2/H (module M00881, complete in this genome)]
(1) Octanoyl-[acp] => [Lipoyl-carrier protein E2]-N6-octanoyl-L-lysine. Octanoyl-[acp] + Lipoyl-carrier protein E2 <=> [Lipoyl-carrier protein E2]-N6-octanoyl-L-lysine + Acyl-carrier protein (R12427, EC 2.3.1.181). Catalysed by lipoyl(octanoyl) transferase: D364_03475.
(2) [Lipoyl-carrier protein E2]-N6-octanoyl-L-lysine => Enzyme N6-(dihydrolipoyl)lysine. [Lipoyl-carrier protein E2]-N6-octanoyl-L-lysine + [Fe-S] cluster scaffold protein carrying a [4Fe-4S]2+ cluster + 2 S-Adenosyl-L-methionine + 2 Reduced [2Fe-2S] ferredoxin + 8 H+ <=> Enzyme N6-(dihydrolipoyl)lysine + [Fe-S] cluster scaffold protein + 2 Hydrogen sulfide + 4 Fe2+ + 2 L-Methionine + 2 5'-Deoxyadenosine + 2 Oxidized [2Fe-2S] ferredoxin (R12423, EC 2.8.1.8). Catalysed by lipoyl synthase: D364_03465.
(3) From the substrate of step 1: Octanoyl-[acp] => [Glycine cleavage system H]-N6-octanoyl-L-lysine. Octanoyl-[acp] + Glycine cleavage system H <=> [Glycine cleavage system H]-N6-octanoyl-L-lysine + Acyl-carrier protein (R12428, EC 2.3.1.181). Catalysed by lipoyl(octanoyl) transferase: D364_03475.
(4) [Glycine cleavage system H]-N6-octanoyl-L-lysine => Dihydrolipoylprotein. [Glycine cleavage system H]-N6-octanoyl-L-lysine + [Fe-S] cluster scaffold protein carrying a [4Fe-4S]2+ cluster + 2 S-Adenosyl-L-methionine + 2 Reduced [2Fe-2S] ferredoxin + 8 H+ <=> Dihydrolipoylprotein + [Fe-S] cluster scaffold protein + 2 Hydrogen sulfide + 4 Fe2+ + 2 L-Methionine + 2 5'-Deoxyadenosine + 2 Oxidized [2Fe-2S] ferredoxin (R12424, EC 2.8.1.8). Catalysed by lipoyl synthase: D364_03465.

[Glutathione biosynthesis, glutamate => glutathione (module M00118, complete in this genome)]
(1) L-Glutamate => gamma-L-Glutamyl-L-cysteine. ATP + L-Glutamate + L-Cysteine <=> ADP + Orthophosphate + gamma-L-Glutamyl-L-cysteine (R00894, EC 6.3.2.2). Catalysed by glutamate---cysteine ligase: D364_15395.
(2) gamma-L-Glutamyl-L-cysteine => Glutathione. ATP + gamma-L-Glutamyl-L-cysteine + Glycine <=> ADP + Orthophosphate + Glutathione (R00497, EC 6.3.2.3). Catalysed by glutathione synthase: D364_17405.

[Cobalamin biosynthesis, anaerobic, uroporphyrinogen III => sirohydrochlorin => cobyrinate a,c-diamide (module M00924, partly present)]
(1) Uroporphyrinogen III => Precorrin 2. Reaction R03194 (D364_15880, cysG, D364_21920), as in step 6 of module M00846.
(2) Precorrin 2 => Sirohydrochlorin. Reaction R03947 (D364_15880, cysG), as in step 7 of module M00846.
(3) Sirohydrochlorin => Cobalt-sirohydrochlorin. Sirohydrochlorin + Cobalt ion <=> Cobalt-sirohydrochlorin + 2 H+ (R05807, EC 4.99.1.3). Catalysed by sirohydrochlorin cobaltochelatase: D364_16195.
(4) Cobalt-sirohydrochlorin => Cobalt-factor III. Cobalt-sirohydrochlorin + S-Adenosyl-L-methionine <=> Cobalt-factor III + S-Adenosyl-L-homocysteine (R05808, EC 2.1.1.151). Catalysed by precorrin-2/cobalt-factor-2 C20-methyltransferase: D364_16190.
(5) Cobalt-factor III => Cobalt-precorrin 4. S-Adenosyl-L-methionine + Cobalt-factor III + Reduced acceptor <=> S-Adenosyl-L-homocysteine + Cobalt-precorrin 4 + Acceptor (R11580, EC 2.1.1.272). Catalysed by precorrin-3B C17-methyltransferase / cobalt-factor III methyltransferase: cbiH (D364_16205).
(6) Cobalt-precorrin 4 => Cobalt-precorrin 5A. Cobalt-precorrin 4 + S-Adenosyl-L-methionine <=> Cobalt-precorrin 5A + S-Adenosyl-L-homocysteine (R05810, EC 2.1.1.271). Catalysed by precorrin-4/cobalt-precorrin-4 C11-methyltransferase: cbiF (D364_16215).
(7) Cobalt-precorrin 5A => Cobalt-precorrin 5B. Cobalt-precorrin 5A + H2O <=> Cobalt-precorrin 5B + Acetaldehyde (R07772, EC 3.7.1.12). Catalysed by cobalt-precorrin 5A hydrolase: D364_16210.
(8) Cobalt-precorrin 5B => Cobalt-precorrin 6. Cobalt-precorrin 5B + S-Adenosyl-L-methionine <=> Cobalt-precorrin 6 + S-Adenosyl-L-homocysteine (R07773, EC 2.1.1.195). Catalysed by cobalt-precorrin-5B (C1)-methyltransferase: cbiD (D364_16230).
(9) Cobalt-precorrin 6 => Cobalt-dihydro-precorrin 6. Cobalt-precorrin 6 + NADH + H+ <=> Cobalt-dihydro-precorrin 6 + NAD+ (R05812, EC 1.3.1.106). Catalysed by precorrin-6A/cobalt-precorrin-6A reductase: D364_16200.
(10) Cobalt-dihydro-precorrin 6 => Cobalt-precorrin 7. Cobalt-dihydro-precorrin 6 + S-Adenosyl-L-methionine <=> Cobalt-precorrin 7 + S-Adenosyl-L-homocysteine + CO2 (R07774, EC 2.1.1.196). Catalysed by cobalt-precorrin-6B (C15)-methyltransferase: D364_16220.
(11) Cobalt-precorrin 7 => Cobalt-precorrin 8. Cobalt-precorrin 7 + S-Adenosyl-L-methionine <=> Cobalt-precorrin 8 + S-Adenosyl-L-homocysteine (R07775, EC 2.1.1.289). Catalysed by cobalt-precorrin-7 (C5)-methyltransferase: D364_16225.
(12) Cobalt-precorrin 8 <=> Cobyrinate (R05814, EC 5.4.99.60). Catalysed by precorrin-8X/cobalt-precorrin-8 methylmutase: cbiC (D364_16235).
(13) Cobyrinate => Cob(II)yrinate a,c diamide. Cobyrinate + 2 L-Glutamine + 2 ATP + 2 H2O <=> Cob(II)yrinate a,c diamide + 2 L-Glutamate + 2 ADP + 2 Orthophosphate (R05815, EC 6.3.5.11). Catalysed by cobyrinic acid a,c-diamide synthase: D364_16245.

[Cobalamin biosynthesis, aerobic, uroporphyrinogen III => precorrin 2 => cobyrinate a,c-diamide (module M00925, partly present)]
(1) Uroporphyrinogen III => Precorrin 2. Reaction R03194 (D364_15880, cysG, D364_21920), as in step 6 of module M00846.
(2) Precorrin 2 => Precorrin 3A. S-Adenosyl-L-methionine + Precorrin 2 <=> S-Adenosyl-L-homocysteine + Precorrin 3A + H+ (R03948, EC 2.1.1.130). Catalysed by precorrin-2/cobalt-factor-2 C20-methyltransferase: D364_16190.
(3) Precorrin 3A => Precorrin 3B. Reaction R05217. No gene is listed for this step.
(4) Precorrin 3B => Precorrin 4. S-Adenosyl-L-methionine + Precorrin 3B <=> S-Adenosyl-L-homocysteine + Precorrin 4 (R05180, EC 2.1.1.131). Catalysed by precorrin-3B C17-methyltransferase / cobalt-factor III methyltransferase: cbiH.
(5) Precorrin 4 => Precorrin 5. S-Adenosyl-L-methionine + Precorrin 4 <=> S-Adenosyl-L-homocysteine + Precorrin 5 (R05181, EC 2.1.1.133). Catalysed by precorrin-4/cobalt-precorrin-4 C11-methyltransferase: cbiF.
(6) Precorrin 5 => Precorrin 6X. Reaction R05219. No gene is listed for this step.
(7) Precorrin 6X => Precorrin 6Y. Precorrin 6Y + NADP+ <=> Precorrin 6X + NADPH + H+ (R05150, EC 1.3.1.54). Catalysed by precorrin-6A/cobalt-precorrin-6A reductase: D364_16200.
(8) Precorrin 6Y => Precorrin 8X. Reaction R05149. No gene is listed for this step.
(9) Precorrin 8X <=> Hydrogenobyrinate (R05177, EC 5.4.99.61). Catalysed by precorrin-8X/cobalt-precorrin-8 methylmutase: cbiC.
(10) Hydrogenobyrinate => Hydrogenobyrinate a,c diamide. Hydrogenobyrinate + 2 L-Glutamine + 2 ATP + 2 H2O <=> Hydrogenobyrinate a,c diamide + 2 Orthophosphate + 2 L-Glutamate + 2 ADP (R05224, EC 6.3.5.9). Catalysed by cobyrinic acid a,c-diamide synthase: D364_16245.
(11) Hydrogenobyrinate a,c diamide => Cob(II)yrinate a,c diamide. Reaction R05227. No gene is listed for this step.

[C1-unit interconversion, prokaryotes (module M00140, partly present)]
(1) Tetrahydrofolate => 5,10-Methylenetetrahydrofolate. 5,10-Methylenetetrahydrofolate + Glycine + H2O <=> Tetrahydrofolate + L-Serine (R00945, EC 2.1.2.1). Catalysed by glycine hydroxymethyltransferase: D364_14765.
(2) 5,10-Methylenetetrahydrofolate <=> 5,10-Methenyltetrahydrofolate. 5,10-Methylenetetrahydrofolate + NADP+ <=> 5,10-Methenyltetrahydrofolate + NADPH (R01220, EC 1.5.1.5). Catalysed by methylenetetrahydrofolate dehydrogenase (NADP+) / methenyltetrahydrofolate cyclohydrolase: D364_02480.
(3) 5,10-Methenyltetrahydrofolate <=> 10-Formyltetrahydrofolate. 5,10-Methenyltetrahydrofolate + H2O <=> 10-Formyltetrahydrofolate + H+ (R01655, EC 3.5.4.9). Catalysed by methylenetetrahydrofolate dehydrogenase (NADP+) / methenyltetrahydrofolate cyclohydrolase: D364_02480.
(4) 10-Formyltetrahydrofolate => Tetrahydrofolate. Reaction R00943. No gene is listed for this step.

[Further reactions]
* Coproporphyrin III => Fe-coproporphyrin III. Fe-coproporphyrin III + 2 H+ <=> Coproporphyrin III + Fe2+ (R11329, EC 4.99.1.9). Catalysed by protoporphyrin/coproporphyrin ferrochelatase: D364_02335.
* D-Fructose 6-phosphate => D-Mannose 6-phosphate. D-Mannose 6-phosphate <=> D-Fructose 6-phosphate (R00772, EC 5.3.1.8). Catalysed by mannose-6-phosphate isomerase: D364_07435.
* D-Glucose 1-phosphate => UDP-glucose. UTP + D-Glucose 1-phosphate <=> Diphosphate + UDP-glucose (R00289, EC 2.7.7.9). Catalysed by UTP--glucose-1-phosphate uridylyltransferase: D364_11270, D364_12820.
* UDP-glucose => UDP-glucuronate. UDP-glucose + H2O + 2 NAD+ <=> UDP-glucuronate + 2 NADH + 2 H+ (R00286, EC 1.1.1.22). Catalysed by UDPglucose 6-dehydrogenase: D364_12730.
* Thiamin monophosphate => Thiamine. Thiamin monophosphate + H2O <=> Thiamine + Orthophosphate (R02135, EC 3.1.3.1). Catalysed by alkaline phosphatase: D364_01665.
* 8-Amino-7-(carboxyamino)nonanoate => Dethiobiotin. 8-Amino-7-(carboxyamino)nonanoate + ATP <=> Dethiobiotin + ADP + Orthophosphate (R12934, EC 6.3.3.3). Catalysed by dethiobiotin synthetase: bioD.
* Chorismate => 4-Amino-4-deoxychorismate. Chorismate + L-Glutamine <=> 4-Amino-4-deoxychorismate + L-Glutamate (R01716, EC 2.6.1.85). Catalysed by para-aminobenzoate synthetase component II: D364_19170; para-aminobenzoate synthetase component I: pabB (D364_11830).
* 4-Amino-4-deoxychorismate => 4-Aminobenzoate. 4-Amino-4-deoxychorismate <=> 4-Aminobenzoate + Pyruvate (R05553, EC 4.1.3.38). Catalysed by 4-amino-4-deoxychorismate lyase: D364_05680.
* Phylloquinone => Phylloquinol. Phylloquinone + NADH + H+ <=> Phylloquinol + NAD+ (R03816, EC 1.6.5.2). Catalysed by NAD(P)H dehydrogenase (quinone): D364_24235; NAD(P)H dehydrogenase (quinone): D364_05350; NAD(P)H dehydrogenase (quinone): D364_23415.
* Heme => Heme O. Heme + H2O + trans,trans-Farnesyl diphosphate <=> Heme O + Diphosphate (R07411, EC 2.5.1.141). Catalysed by heme o synthase: D364_01990.
* GTP => 7,8-Dihydroneopterin 3'-triphosphate. GTP + H2O <=> 7,8-Dihydroneopterin 3'-triphosphate + Formate (R00424, EC 3.5.4.16). Catalysed by GTP cyclohydrolase IA: D364_13195.
* 7,8-Dihydroneopterin 3'-triphosphate => 6-Pyruvoyltetrahydropterin. 7,8-Dihydroneopterin 3'-triphosphate <=> 6-Pyruvoyltetrahydropterin + Triphosphate (R04286, EC 4.2.3.12). Catalysed by 6-pyruvoyltetrahydropterin/6-carboxytetrahydropterin synthase: D364_15905.
* 4-Methyl-5-(2-phosphooxyethyl)thiazole + 4-Amino-5-hydroxymethyl-2-methylpyrimidine diphosphate => Thiamin monophosphate. 4-Amino-5-hydroxymethyl-2-methylpyrimidine diphosphate + 4-Methyl-5-(2-phosphooxyethyl)thiazole <=> Diphosphate + Thiamin monophosphate (R03223, EC 2.5.1.3). Catalysed by thiamine-phosphate pyrophosphorylase: D364_22280.
* Menaquinone => Menaquinol. Menaquinone + H+ + NADH <=> Menaquinol + NAD+ (R02964, EC 1.6.5.2). Catalysed by NAD(P)H dehydrogenase (quinone): D364_24235; NAD(P)H dehydrogenase (quinone): D364_05350; NAD(P)H dehydrogenase (quinone): D364_23415.
* NAD+ => NADP+. ATP + NAD+ <=> ADP + NADP+ (R00104, EC 2.7.1.23). Catalysed by NAD+ kinase: ppnK (D364_15075).
* Dihydrofolate <=> Folate. Dihydrofolate + NAD+ <=> Folate + NADH + H+ (R02235, EC 1.5.1.3). Catalysed by dihydrofolate reductase: folA.
* Folate => Tetrahydrofolate. Tetrahydrofolate + 2 NAD+ <=> Folate + 2 NADH + 2 H+ (R00937, EC 1.5.1.3). Catalysed by dihydrofolate reductase: folA.
* Tetrahydrofolate <=> THF-L-glutamate. ATP + Tetrahydrofolate + L-Glutamate <=> ADP + Orthophosphate + THF-L-glutamate (R00942, EC 6.3.2.17). Catalysed by dihydrofolate synthase / folylpolyglutamate synthase: D364_13780.
* Folate => Tetrahydrofolate. Tetrahydrofolate + 2 NADP+ <=> Folate + 2 NADPH + 2 H+ (R00940, EC 1.5.1.3). Catalysed by dihydrofolate reductase: folA.
* Dihydrofolate <=> Folate. Dihydrofolate + NADP+ <=> Folate + NADPH + H+ (R02236, EC 1.5.1.3). Catalysed by dihydrofolate reductase: folA.
* UDP-glucuronate <=> UDP-D-galacturonate (R01385, EC 5.1.3.6). Catalysed by UDP-glucuronate 4-epimerase: D364_12720.
* Thiamine => 5-(2-Hydroxyethyl)-4-methylthiazole + 4-Amino-5-hydroxymethyl-2-methylpyrimidine. Thiamine + H2O <=> 4-Amino-5-hydroxymethyl-2-methylpyrimidine + 5-(2-Hydroxyethyl)-4-methylthiazole + H+ (R02133, EC 3.5.99.2). Catalysed by thiaminase (transcriptional activator TenA): D364_08845, D364_09225.
* 4-Amino-5-hydroxymethyl-2-methylpyrimidine => 4-Amino-2-methyl-5-(phosphooxymethyl)pyrimidine. ATP + 4-Amino-5-hydroxymethyl-2-methylpyrimidine <=> ADP + 4-Amino-2-methyl-5-(phosphooxymethyl)pyrimidine (R03471, EC 2.7.1.49). Catalysed by hydroxymethylpyrimidine/phosphomethylpyrimidine kinase: D364_12995.
* 5-(2-Hydroxyethyl)-4-methylthiazole => 4-Methyl-5-(2-phosphooxyethyl)thiazole. ATP + 5-(2-Hydroxyethyl)-4-methylthiazole <=> ADP + 4-Methyl-5-(2-phosphooxyethyl)thiazole (R04448, EC 2.7.1.50). Catalysed by hydroxyethylthiazole kinase: D364_13000.
* Enzyme N6-(dihydrolipoyl)lysine <=> Enzyme N6-(lipoyl)lysine. Enzyme N6-(dihydrolipoyl)lysine + NAD+ <=> Enzyme N6-(lipoyl)lysine + NADH + H+ (R07618, EC 1.8.1.4). Catalysed by dihydrolipoyl dehydrogenase: D364_00560, D364_01315.
* Pyridoxal <=> Pyridoxal phosphate. ATP + Pyridoxal <=> ADP + Pyridoxal phosphate (R00174, EC 2.7.1.35). Catalysed by pyridoxine kinase: D364_10140, pdxK (D364_14095).
* L-Methionine => S-Adenosyl-L-methionine. Orthophosphate + Diphosphate + S-Adenosyl-L-methionine <=> ATP + L-Methionine + H2O (R00177, EC 2.5.1.6). Catalysed by S-adenosylmethionine synthetase: D364_17380.
* Nicotinamide => Nicotinate. Nicotinamide + H2O <=> Nicotinate + Ammonia (R01268, EC 3.5.1.19). Catalysed by nicotinamidase/pyrazinamidase: D364_06235.
* Nicotinate => Nicotinate D-ribonucleotide. Nicotinate D-ribonucleotide + Diphosphate + ADP + Orthophosphate <=> Nicotinate + 5-Phospho-alpha-D-ribose 1-diphosphate + ATP + H2O + H+ (R01724, EC 6.3.4.21). Catalysed by nicotinate phosphoribosyltransferase: D364_05040.
* Cob(I)alamin => Cobamide coenzyme. ATP + Cob(I)alamin <=> Triphosphate + Cobamide coenzyme (R01492, EC 2.5.1.154, 2.5.1.17). Catalysed by cob(I)alamin adenosyltransferase: D364_17990; ethanolamine utilization cobalamin adenosyltransferase: D364_14230; cob(I)alamin adenosyltransferase: D364_06570.
* Pyridoxine <=> Pyridoxine phosphate. ATP + Pyridoxine <=> ADP + Pyridoxine phosphate (R01909, EC 2.7.1.35). Catalysed by pyridoxine kinase: D364_10140, pdxK.
* L-Cysteine => [Enzyme]-S-sulfanylcysteine. [Enzyme]-cysteine + L-Cysteine <=> [Enzyme]-S-sulfanylcysteine + L-Alanine (R07460, EC 2.8.1.7). Catalysed by cysteine desulfurase: D364_14695.
* Octanoic acid => [Lipoyl-carrier protein E2]-N6-octanoyl-L-lysine. ATP + Octanoic acid + Lipoyl-carrier protein E2 <=> [Lipoyl-carrier protein E2]-N6-octanoyl-L-lysine + AMP + Diphosphate (R12429, EC 6.3.1.20). Catalysed by lipoate---protein ligase: lplA (D364_24700).
* 7,8-Dihydrobiopterin => Tetrahydrobiopterin. Tetrahydrobiopterin + NADP+ <=> 7,8-Dihydrobiopterin + NADPH + H+ (R11765, EC 1.5.1.3). Catalysed by dihydrofolate reductase: folA.
* THF-polyglutamate <=> THF-polyglutamate. ATP + THF-polyglutamate(n) + L-Glutamate <=> ADP + Orthophosphate + THF-polyglutamate(n+1) (R04241, EC 6.3.2.17). Catalysed by dihydrofolate synthase / folylpolyglutamate synthase: D364_13780.

[Other genes on the map]
* D364_18305: hypothetical protein [K24843]

[Modules complete in this genome]
* Riboflavin biosynthesis, plants and bacteria, GTP => riboflavin/FMN/FAD (M00125)
* Tetrahydrofolate biosynthesis, GTP => THF (M00126)
* Thiamine biosynthesis, prokaryotes, AIR (+ DXP/tyrosine) => TMP/TPP (M00127)
* Adenine ribonucleotide biosynthesis, IMP => ADP,ATP (M00049)
* De novo pyrimidine biosynthesis, glutamine (+ PRPP) => UMP (M00051)
* Pyrimidine ribonucleotide biosynthesis, UMP => UDP/UTP,CDP/CTP (M00052)
* NAD biosynthesis, aspartate => quinolinate => NAD (M00115)
* Menaquinone biosynthesis, chorismate (+ polyprenyl-PP) => menaquinol (M00116)
* Ubiquinone biosynthesis, prokaryotes, chorismate (+ polyprenyl-PP) => ubiquinol (M00117)
* Glutathione biosynthesis, glutamate => glutathione (M00118)
* Pantothenate biosynthesis, valine/L-aspartate => pantothenate (M00119)
* Coenzyme A biosynthesis, pantothenate => CoA (M00120)
* Heme biosynthesis, plants and bacteria, glutamate => heme (M00121)
* Cobalamin biosynthesis, cobyrinate a,c-diamide => cobalamin (M00122)
* Biotin biosynthesis, pimeloyl-ACP/CoA => biotin (M00123)
* Pyridoxal phosphate biosynthesis, erythrose-4P => pyridoxal-P (M00124)
* Pimeloyl-ACP biosynthesis, BioC-BioH pathway, malonyl-ACP => pimeloyl-ACP (M00572)
* Siroheme biosynthesis, glutamyl-tRNA => siroheme (M00846)
* Lipoic acid biosynthesis, plants and bacteria, octanoyl-ACP => dihydrolipoyl-E2/H (M00881)
* Molybdenum cofactor biosynthesis, GTP => molybdenum cofactor (M00880)
* Ubiquinone biosynthesis, O2-independent, prokaryotes, chorismate (+ polyprenyl-PP) => ubiquinol (M00989)
